One subsystem of bin24.fa_assembly.RAST.mdl (vicru93/Community-scale-metabolic-modelling-in-AD), a genome-scale metabolic model of an organism or community that the file does not name: 41 reactions and 24 genes.
The model file names no subsystems; reactions are grouped by the subsystem or pathway that their identifiers have in BiGG, VMH, KEGG or MetaCyc, so a group may be only a fragment of its pathway.

- ATP + octadecenoate + 2-Acyl-sn-glycero-3-phosphoglycerol octadec-11-enoyl → PPi + AMP + H+ + Phosphatidylglycerol dioctadec-11-enoyl in the cytosol. 2-acyl-glycerophospho-glycerol acyltransferase (n-C18:1) (EC 2.3.1.40), encoded by bin24.fa_assembly.RAST.CDS.1329.
- H+ + Myristoyl-ACP + 1-tetradecanoyl-sn-glycerol 3-phosphate → ACP + 1,2-ditetradecanoyl-sn-glycerol 3-phosphate in the cytosol. 1-tetradecanoyl-sn-glycerol 3-phosphate O-acyltransferase (n-C14:0) (EC 2.3.1.51), encoded by bin24.fa_assembly.RAST.CDS.1467 or (bin24.fa_assembly.RAST.CDS.81_mRNA and bin24.fa_assembly.RAST.CDS.81 and bin24.fa_assembly.RAST.CDS.371_mRNA and bin24.fa_assembly.RAST.CDS.371).
- ATP + tetradecenoate + 2-Acyl-sn-glycero-3-phosphoethanolamine tetradec-7-enoyl → PPi + AMP + H+ + phosphatidylethanolamine ditetradec-7-enoyl in the cytosol. 2-acyl-glycerophospho-ethanolamine acyltransferase (n-C14:1) (EC 2.3.1.40), encoded by bin24.fa_assembly.RAST.CDS.1329.
- H2O + Glycerophosphoglycerol → H+ + Glycerol-3-phosphate + Glycerol in the cytosol. Glycerophosphodiester phosphodiesterase (Glycerophosphoglycerol) (EC 3.1.4.46), encoded by bin24.fa_assembly.RAST.CDS.2105 and bin24.fa_assembly.RAST.CDS.2467 and bin24.fa_assembly.RAST.CDS.2066_mRNA and bin24.fa_assembly.RAST.CDS.2467_mRNA and bin24.fa_assembly.RAST.CDS.2066 and bin24.fa_assembly.RAST.CDS.2105_mRNA.
- Glycerol-3-phosphate + Dodecanoyl-ACP → ACP + 1-dodecanoyl-sn-glycerol 3-phosphate in the cytosol. glycerol-3-phosphate acyltransferase (C12:0) (EC 2.3.1.15), encoded by bin24.fa_assembly.RAST.CDS.955 and bin24.fa_assembly.RAST.CDS.955_mRNA.
- H+ + Dodecanoyl-ACP + 1-dodecanoyl-sn-glycerol 3-phosphate → ACP + 1,2-didodecanoyl-sn-glycerol 3-phosphate in the cytosol. 1-tetradecanoyl-sn-glycerol 3-phosphate O-acyltransferase (n-C12:0) (EC 2.3.1.51), encoded by bin24.fa_assembly.RAST.CDS.1467.
- FAD + H+ + Glycerol-3-phosphate ⇌ Glycerone-phosphate + FADH2 in the cytosol. sn-Glycerol-3-phosphate:(acceptor) 2-oxidoreductase (EC 1.1.99.5, 1.1.5.3), encoded by bin24.fa_assembly.RAST.CDS.1031 and bin24.fa_assembly.RAST.CDS.1031_mRNA.
- H2O + Glycerophosphoserine ⇌ L-Serine + H+ + Glycerol-3-phosphate in the cytosol. Glycerophosphodiester phosphodiesterase (Glycerophosphoserine) (EC 3.1.4.46), encoded by bin24.fa_assembly.RAST.CDS.2105 and bin24.fa_assembly.RAST.CDS.2467 and bin24.fa_assembly.RAST.CDS.2066_mRNA and bin24.fa_assembly.RAST.CDS.2467_mRNA and bin24.fa_assembly.RAST.CDS.2066 and bin24.fa_assembly.RAST.CDS.2105_mRNA.
- L-Serine + CDP-1,2-ditetradecanoylglycerol → CMP + 2 H+ + phosphatidylserine ditetradecanoyl in the cytosol. Phosphatidylserine syntase (n-C14:0) (EC 2.7.8.8), encoded by bin24.fa_assembly.RAST.CDS.1067 and bin24.fa_assembly.RAST.CDS.1067_mRNA.
- 2 H+ + phosphatidylserine ditetradecanoyl → CO2 + phosphatidylethanolamine ditetradecanoyl in the cytosol. Phosphatidylserine decarboxylase (n-C14:0) (EC 4.1.1.65), encoded by bin24.fa_assembly.RAST.CDS.1068 and bin24.fa_assembly.RAST.CDS.1068_mRNA.
- L-Serine + CDP-1,2-dihexadec-9-enoylglycerol → CMP + 2 H+ + phosphatidylserine dihexadec-9-enoyl in the cytosol. Phosphatidylserine syntase (n-C16:1) (EC 2.7.8.8), encoded by bin24.fa_assembly.RAST.CDS.1067 and bin24.fa_assembly.RAST.CDS.1067_mRNA.
- 2 H+ + phosphatidylserine dihexadec-9-enoyl → CO2 + phosphatidylethanolamine dihexadec-9enoyl in the cytosol. Phosphatidylserine decarboxylase (n-C16:1) (EC 4.1.1.65), encoded by bin24.fa_assembly.RAST.CDS.1068 and bin24.fa_assembly.RAST.CDS.1068_mRNA.
- L-Serine + CDP-1,2-dioctadecanoylglycerol → CMP + 2 H+ + phosphatidylserine dioctadecanoyl in the cytosol. Phosphatidylserine syntase (n-C18:0) (EC 2.7.8.8), encoded by bin24.fa_assembly.RAST.CDS.1067 and bin24.fa_assembly.RAST.CDS.1067_mRNA.
- 2 H+ + phosphatidylserine dioctadecanoyl → CO2 + phosphatidylethanolamine dioctadecanoyl in the cytosol. Phosphatidylserine decarboxylase (n-C18:0) (EC 4.1.1.65), encoded by bin24.fa_assembly.RAST.CDS.1068 and bin24.fa_assembly.RAST.CDS.1068_mRNA.
- L-Serine + CDP-1,2-didodecanoylglycerol → CMP + 2 H+ + phosphatidylserine didodecanoyl in the cytosol. Phosphatidylserine syntase (n-C12:0) (EC 2.7.8.8), encoded by bin24.fa_assembly.RAST.CDS.1067 and bin24.fa_assembly.RAST.CDS.1067_mRNA.
- 2 H+ + phosphatidylserine didodecanoyl → CO2 + phosphatidylethanolamine didodecanoyl in the cytosol. Phosphatidylserine decarboxylase (n-C12:0) (EC 4.1.1.65), encoded by bin24.fa_assembly.RAST.CDS.1068 and bin24.fa_assembly.RAST.CDS.1068_mRNA.
- L-Serine + CDP-1,2-dioctadec-11-enoylglycerol → CMP + 2 H+ + phosphatidylserine dioctadec-11-enoyl in the cytosol. Phosphatidylserine syntase (n-C18:1) (EC 2.7.8.8), encoded by bin24.fa_assembly.RAST.CDS.1067 and bin24.fa_assembly.RAST.CDS.1067_mRNA.
- 2 H+ + phosphatidylserine dioctadec-11-enoyl → CO2 + phosphatidylethanolamine dioctadec-11-enoyl in the cytosol. Phosphatidylserine decarboxylase (n-C18:1) (EC 4.1.1.65), encoded by bin24.fa_assembly.RAST.CDS.1068 and bin24.fa_assembly.RAST.CDS.1068_mRNA.
- L-Serine + CDP-1,2-ditetradec-7-enoylglycerol → CMP + 2 H+ + phosphatidylserine ditetradec-7-enoyl in the cytosol. Phosphatidylserine syntase (n-C14:1) (EC 2.7.8.8), encoded by bin24.fa_assembly.RAST.CDS.1067 and bin24.fa_assembly.RAST.CDS.1067_mRNA.
- 2 H+ + phosphatidylserine ditetradec-7-enoyl → CO2 + phosphatidylethanolamine ditetradec-7-enoyl in the cytosol. Phosphatidylserine decarboxylase (n-C14:1) (EC 4.1.1.65), encoded by bin24.fa_assembly.RAST.CDS.1068 and bin24.fa_assembly.RAST.CDS.1068_mRNA.
- L-Serine + CDP-1,2-dihexadecanoylglycerol → CMP + 2 H+ + phosphatidylserine dihexadecanoyl in the cytosol. Phosphatidylserine syntase (n-C16:0) (EC 2.7.8.8), encoded by bin24.fa_assembly.RAST.CDS.1067 and bin24.fa_assembly.RAST.CDS.1067_mRNA.
- 2 H+ + phosphatidylserine dihexadecanoyl → CO2 + phosphatidylethanolamine dihexadecanoyl in the cytosol. Phosphatidylserine decarboxylase (n-C16:0) (EC 4.1.1.65), encoded by bin24.fa_assembly.RAST.CDS.1068 and bin24.fa_assembly.RAST.CDS.1068_mRNA.
- 2 H+ + Glycerol-3-phosphate + Tetradecenoyl-ACP → ACP + 1-tetradec-7-enoyl-sn-glycerol 3-phosphate in the cytosol. glycerol-3-phosphate acyltransferase (C14:1) (EC 2.3.1.15), encoded by bin24.fa_assembly.RAST.CDS.955 and bin24.fa_assembly.RAST.CDS.955_mRNA.
- H+ + Tetradecenoyl-ACP + 1-tetradec-7-enoyl-sn-glycerol 3-phosphate → ACP + 1,2-ditetradec-7-enoyl-sn-glycerol 3-phosphate in the cytosol. 1-tetradec-7-enoyl-sn-glycerol 3-phosphate O-acyltransferase (n-C14:1) (EC 2.3.1.51), encoded by bin24.fa_assembly.RAST.CDS.1467.
- 2 H+ + Glycerol-3-phosphate + Palmitoyl-ACP → ACP + 1-hexadecanoyl-sn-glycerol 3-phosphate in the cytosol. glycerol-3-phosphate acyltransferase (C16:0) (EC 2.3.1.15), encoded by bin24.fa_assembly.RAST.CDS.955 and bin24.fa_assembly.RAST.CDS.955_mRNA.
- H+ + Palmitoyl-ACP + 1-hexadecanoyl-sn-glycerol 3-phosphate → ACP + 1,2-dihexadecanoyl-sn-glycerol 3-phosphate in the cytosol. 1-hexadecanoyl-sn-glycerol 3-phosphate O-acyltransferase (n-C16:0) (EC 2.3.1.51), encoded by bin24.fa_assembly.RAST.CDS.1467.
- Glycerol + cardiolipin tetraoctadecanoyl → 2 Phosphatidylglycerol dioctadecanoyl in the cytosol. cardiolipin synthase (periplasmic, n-C18:0), no gene assigned.
- 1,2-dioctadecanoyl-sn-glycerol 3-phosphate + Phosphatidylglycerol dioctadecanoyl → cardiolipin tetraoctadecanoyl + H2O in the cytosol. cardiolipin hydrolase (periplasm, n-C18:0), no gene assigned.
- ATP + ocdca + 2-Acyl-sn-glycero-3-phosphoethanolamine (n-C18:0) → PPi + AMP + H+ + phosphatidylethanolamine dioctadecanoyl in the cytosol. 2-acyl-glycerophospho-ethanolamine acyltransferase (n-C18:0) (EC 2.3.1.40), encoded by bin24.fa_assembly.RAST.CDS.1329.
- ATP + ocdca + 2-Acyl-sn-glycero-3-phosphoglycerol octadecanoyl → PPi + AMP + H+ + Phosphatidylglycerol dioctadecanoyl in the cytosol. 2-acyl-glycerophospho-glycerol acyltransferase (n-C18:0) (EC 2.3.1.40), encoded by bin24.fa_assembly.RAST.CDS.1329.
- H2O + Glycerophosphocholine → H+ + Glycerol-3-phosphate + Choline in the cytosol. sn-Glycero-3-phosphocholine glycerophosphohydrolase (EC 3.1.4.46, 3.1.4.2), encoded by bin24.fa_assembly.RAST.CDS.2105 and bin24.fa_assembly.RAST.CDS.2467 and bin24.fa_assembly.RAST.CDS.2066_mRNA and bin24.fa_assembly.RAST.CDS.2467_mRNA and bin24.fa_assembly.RAST.CDS.2066 and bin24.fa_assembly.RAST.CDS.2105_mRNA.
- ATP + hexadecenoate + 2-Acyl-sn-glycero-3-phosphoglycerol hexadec-9-enoyl → PPi + AMP + H+ + Phosphatidylglycerol dihexadec-9-enoyl in the cytosol. 2-acyl-glycerophospho-glycerol acyltransferase (n-C16:1) (EC 2.3.1.40), encoded by bin24.fa_assembly.RAST.CDS.1329.
- ATP + Palmitate + 2-Acyl-sn-glycero-3-phosphoglycerol hexadecanoyl → PPi + AMP + H+ + Phosphatidylglycerol dihexadecanoyl in the cytosol. 2-acyl-glycerophospho-glycerol acyltransferase (n-C16:0) (EC 2.3.1.40), encoded by bin24.fa_assembly.RAST.CDS.1329.
- ATP + Palmitate + 2-Acyl-sn-glycero-3-phosphoethanolamine (n-C16:0) → PPi + AMP + H+ + phosphatidylethanolamine dihexadecanoyl in the cytosol. 2-acyl-glycerophospho-ethanolamine acyltransferase (n-C16:0) (EC 2.3.1.40), encoded by bin24.fa_assembly.RAST.CDS.1329.
- H+ + Octadecenoyl-ACP + 1-octadec-11-enoyl-sn-glycerol 3-phosphate → ACP + 1,2-dioctadec-11-enoyl-sn-glycerol 3-phosphate in the cytosol. 1-octadec-7-enoyl-sn-glycerol 3-phosphate O-acyltransferase (n-C18:1) (EC 2.3.1.51), encoded by bin24.fa_assembly.RAST.CDS.1467 or (bin24.fa_assembly.RAST.CDS.81_mRNA and bin24.fa_assembly.RAST.CDS.81 and bin24.fa_assembly.RAST.CDS.371_mRNA and bin24.fa_assembly.RAST.CDS.371).
- H2O + Glycerophosphoethanolamine → H+ + Glycerol-3-phosphate + Aminoethanol in the cytosol. sn-Glycero-3-phosphoethanolamine glycerophosphohydrolase (EC 3.1.4.46, 3.1.4.2), encoded by bin24.fa_assembly.RAST.CDS.2105 and bin24.fa_assembly.RAST.CDS.2467 and bin24.fa_assembly.RAST.CDS.2066_mRNA and bin24.fa_assembly.RAST.CDS.2467_mRNA and bin24.fa_assembly.RAST.CDS.2066 and bin24.fa_assembly.RAST.CDS.2105_mRNA.
- 2 H+ + Octadecanoyl-ACP + 1-octadecanoyl-sn-glycerol 3-phosphate → ACP + 1,2-dioctadecanoyl-sn-glycerol 3-phosphate in the cytosol. 1-octadecanoyl-sn-glycerol 3-phosphate O-acyltransferase (n-C18:0) (EC 2.3.1.51), encoded by bin24.fa_assembly.RAST.CDS.1467.
- CTP + 1,2-dioctadecanoyl-sn-glycerol 3-phosphate → PPi + H+ + CDP-1,2-dioctadecanoylglycerol in the cytosol. CDP-diacylglycerol synthetase (n-C18:0) (EC 2.7.7.41), no gene assigned.
- H+ + Hexadecenoyl-ACP + 1-hexadec-9-enoyl-sn-glycerol 3-phosphate → ACP + 1,2-dihexadec-9-enoyl-sn-glycerol 3-phosphate in the cytosol. 1-hexadec-7-enoyl-sn-glycerol 3-phosphate O-acyltransferase (n-C16:1) (EC 2.3.1.51), encoded by bin24.fa_assembly.RAST.CDS.1467.
- ATP + octadecenoate + 2-Acyl-sn-glycero-3-phosphoethanolamine octadec-11-enoyl → PPi + AMP + H+ + phosphatidylethanolamine dioctadec-11-enoyl in the cytosol. 2-acyl-glycerophospho-ethanolamine acyltransferase (n-C18:1) (EC 2.3.1.40), encoded by bin24.fa_assembly.RAST.CDS.1329.
- NADH + H+ + Acetol ⇌ NAD + (R)-1,2-Propanediol in the cytosol. aldose reductase (acetol), encoded by bin24.fa_assembly.RAST.CDS.2391_mRNA and bin24.fa_assembly.RAST.CDS.1000_mRNA and bin24.fa_assembly.RAST.CDS.2391 and bin24.fa_assembly.RAST.CDS.1000.

Subsystem: Glycerophospholipid metabolism